One subsystem of Streptococcus_criceti_MAG_02_testmultiplegenomes (TheMEMOLab/SalmonMicrobialGenomeAtlas_SMGA), a genome-scale metabolic model of Streptococcus criceti: 49 reactions and 24 genes.
The model file names no subsystems; reactions are grouped by the subsystem or pathway that their identifiers have in BiGG, VMH, KEGG or MetaCyc, so a group may be only a fragment of its pathway.

reaction | equation | compartment | EC | gene rule | PMID
ATP UDP phosphotransferase | ATP + UDP -> ADP + UTP | cytosol | 2.7.4.6 | unknown gene | -
UTP cytidine 5 phosphotransferase | UTP + Cytidine -> H+ + UDP + CMP | cytosol | 2.7.1.48 | Streptococcus_criceti_MAG_02__testmultiplegenomes.RAST.CDS.2069 | -
UTP L glutamine amido ligase ADP forming | ATP + H2O + L-Glutamine + UTP -> 2 H+ + ADP + Phosphate + L-Glutamate + CTP | cytosol | 6.3.4.2 | unknown gene | -
2 Deoxyuridine 5 triphosphate oxydized thioredoxin 2 oxidoreductase | CTP + Reduced thioredoxin -> H2O + DCTP + Oxidized thioredoxin | cytosol | 1.17.4.2 | Streptococcus_criceti_MAG_02__testmultiplegenomes.RAST.CDS.2854 or Streptococcus_criceti_MAG_02__testmultiplegenomes.RAST.CDS.3452 | -
dCTP uridine 5 phosphotransferase | Uridine + DCTP <-> H+ + UMP + DCDP | cytosol | 2.7.1.48 | Streptococcus_criceti_MAG_02__testmultiplegenomes.RAST.CDS.2069 | -
ATP dCMP phosphotransferase | ATP + H+ + DCMP <-> ADP + DCDP | cytosol | 2.7.4.14, 2.7.4.25 | Streptococcus_criceti_MAG_02__testmultiplegenomes.RAST.CDS.2880 | -
dCTP cytidine 5 phosphotransferase | Cytidine + DCTP <-> H+ + CMP + DCDP | cytosol | 2.7.1.48 | Streptococcus_criceti_MAG_02__testmultiplegenomes.RAST.CDS.2069 | -
ATP UMP phosphotransferase | ATP + H+ + UMP <-> ADP + UDP | cytosol | 2.7.4.14, 2.7.4.22, 2.7.4.4 | Streptococcus_criceti_MAG_02__testmultiplegenomes.RAST.CDS.3031 | -
Uridine 5 monophosphate phosphohydrolase | H2O + UMP -> Phosphate + Uridine | cytosol | 3.1.3.5 | Streptococcus_criceti_MAG_02__testmultiplegenomes.RAST.CDS.219 | -
ATP uridine 5 phosphotransferase | ATP + Uridine -> H+ + ADP + UMP | cytosol | 2.7.1.48 | Streptococcus_criceti_MAG_02__testmultiplegenomes.RAST.CDS.2069 | -
ITP uridine 5 phosphotransferase | ITP + Uridine <-> H+ + UMP + IDP | cytosol | 2.7.1.48 | Streptococcus_criceti_MAG_02__testmultiplegenomes.RAST.CDS.2069 | -
ITP cytidine 5 phosphotransferase | Cytidine + ITP <-> H+ + CMP + IDP | cytosol | 2.7.1.48 | Streptococcus_criceti_MAG_02__testmultiplegenomes.RAST.CDS.2069 | -
dATP uridine 5 phosphotransferase | Uridine + DATP <-> H+ + UMP + DADP | cytosol | 2.7.1.48 | Streptococcus_criceti_MAG_02__testmultiplegenomes.RAST.CDS.2069 | -
dATP cytidine 5 phosphotransferase | Cytidine + DATP <-> H+ + CMP + DADP | cytosol | 2.7.1.48 | Streptococcus_criceti_MAG_02__testmultiplegenomes.RAST.CDS.2069 | -
dGTP uridine 5 phosphotransferase | Uridine + DGTP <-> H+ + UMP + DGDP | cytosol | 2.7.1.48 | Streptococcus_criceti_MAG_02__testmultiplegenomes.RAST.CDS.2069 | -
dGTP cytidine 5 phosphotransferase | Cytidine + DGTP <-> H+ + CMP + DGDP | cytosol | 2.7.1.48 | Streptococcus_criceti_MAG_02__testmultiplegenomes.RAST.CDS.2069 | -
dUTP uridine 5 phosphotransferase | Uridine + DUTP <-> H+ + UMP + DUDP | cytosol | 2.7.1.48 | Streptococcus_criceti_MAG_02__testmultiplegenomes.RAST.CDS.2069 | -
ATP dUMP phosphotransferase | ATP + H+ + DUMP <-> ADP + DUDP | cytosol | 2.7.4.4, 2.7.4.9 | Streptococcus_criceti_MAG_02__testmultiplegenomes.RAST.CDS.3365 | -
dUTP cytidine 5 phosphotransferase | Cytidine + DUTP <-> H+ + CMP + DUDP | cytosol | 2.7.1.48 | Streptococcus_criceti_MAG_02__testmultiplegenomes.RAST.CDS.2069 | -
UTP uridine 5 phosphotransferase | UTP + Uridine -> H+ + UDP + UMP | cytosol | 2.7.1.48 | Streptococcus_criceti_MAG_02__testmultiplegenomes.RAST.CDS.2069 | -
GTP uridine 5 phosphotransferase | GTP + Uridine -> H+ + UMP + GDP | cytosol | 2.7.1.48 | Streptococcus_criceti_MAG_02__testmultiplegenomes.RAST.CDS.2069 | -
Uridine phosphate alpha D ribosyltransferase | Phosphate + Uridine <-> Uracil + Alpha-D-Ribose 1-phosphate | cytosol | 2.4.2.2, 2.4.2.3 | Streptococcus_criceti_MAG_02__testmultiplegenomes.RAST.CDS.1448 | -
UMP diphosphate phospho alpha D ribosyltransferase | 5-Phospho-alpha-D-ribose 1-diphosphate + Uracil -> H+ + Diphosphate + UMP | cytosol | 2.4.2.9 | Streptococcus_criceti_MAG_02__testmultiplegenomes.RAST.CDS.2841 and Streptococcus_criceti_MAG_02__testmultiplegenomes.RAST.CDS.2346 | -
deoxyuridine orthophosphate 2 deoxy D ribosyltransferase | Phosphate + Deoxyuridine <-> Uracil + 2-Deoxy-D-ribose 1-phosphate | cytosol | 2.4.2.1, 2.4.2.23, 2.4.2.3 | Streptococcus_criceti_MAG_02__testmultiplegenomes.RAST.CDS.2160 or Streptococcus_criceti_MAG_02__testmultiplegenomes.RAST.CDS.2315 | -
dTTP uridine 5 phosphotransferase | Uridine + DTTP -> H+ + UMP + DTDP | cytosol | 2.7.1.48 | Streptococcus_criceti_MAG_02__testmultiplegenomes.RAST.CDS.2069 | -
ATP dTDP phosphotransferase | ATP + DTDP -> ADP + DTTP | cytosol | 2.7.4.6 | unknown gene | -
dTTP cytidine 5 phosphotransferase | Cytidine + DTTP -> H+ + CMP + DTDP | cytosol | 2.7.1.48 | Streptococcus_criceti_MAG_02__testmultiplegenomes.RAST.CDS.2069 | -
ATP dTMP phosphotransferase | ATP + H+ + DTMP <-> ADP + DTDP | cytosol | 2.7.4.12, 2.7.4.13, 2.7.4.9 | Streptococcus_criceti_MAG_02__testmultiplegenomes.RAST.CDS.3365 | -
NADPH oxidized thioredoxin oxidoreductase | H+ + NADPH + Oxidized thioredoxin -> NADP+ + Reduced thioredoxin | cytosol | 1.6.4.5, 1.8.1.9 | unknown gene | -
2 Deoxyuridine 5 triphosphate oxydized thioredoxin 2 oxidoreductase | UTP + Reduced thioredoxin -> H2O + DUTP + Oxidized thioredoxin | cytosol | 1.17.4.2 | Streptococcus_criceti_MAG_02__testmultiplegenomes.RAST.CDS.2854 or Streptococcus_criceti_MAG_02__testmultiplegenomes.RAST.CDS.3452 | -
2 Deoxyuridine 5 diphosphate oxidized thioredoxin 2 oxidoreductase | UDP + Reduced thioredoxin -> H2O + DUDP + Oxidized thioredoxin | cytosol | 1.17.4.1 | Streptococcus_criceti_MAG_02__testmultiplegenomes.RAST.CDS.1563 or Streptococcus_criceti_MAG_02__testmultiplegenomes.RAST.CDS.1402 | -
2 Deoxycytidine diphosphate oxidized thioredoxin 2 oxidoreductase | CDP + Reduced thioredoxin -> H2O + DCDP + Oxidized thioredoxin | cytosol | 1.17.4.1 | Streptococcus_criceti_MAG_02__testmultiplegenomes.RAST.CDS.1563 or Streptococcus_criceti_MAG_02__testmultiplegenomes.RAST.CDS.1402 | -
Cytidine 5 monophosphate phosphohydrolase | H2O + CMP -> Phosphate + Cytidine | cytosol | 3.1.3.5, 3.1.3.91 | Streptococcus_criceti_MAG_02__testmultiplegenomes.RAST.CDS.219 | -
ATP cytidine 5 phosphotransferase | ATP + Cytidine -> H+ + ADP + CMP | cytosol | 2.7.1.-, 2.7.1.213, 2.7.1.48 | Streptococcus_criceti_MAG_02__testmultiplegenomes.RAST.CDS.2069 | -
GTP cytidine 5 phosphotransferase | GTP + Cytidine -> H+ + GDP + CMP | cytosol | 2.7.1.-, 2.7.1.48 | Streptococcus_criceti_MAG_02__testmultiplegenomes.RAST.CDS.2069 | -
Cytidine aminohydrolase | H2O + H+ + Cytidine -> Ammonium + Uridine | cytosol | 3.5.4.5 | Streptococcus_criceti_MAG_02__testmultiplegenomes.RAST.CDS.1016 | -
ATP CMP phosphotransferase | ATP + H+ + CMP <-> ADP + CDP | cytosol | 2.7.4.14, 2.7.4.25 | Streptococcus_criceti_MAG_02__testmultiplegenomes.RAST.CDS.2880 | -
hydrogen carbonate L glutamine amido ligase ADP forming carbamate phosphorylating | 2 ATP + H2O + L-Glutamine + Bicarbonate -> 2 H+ + 2 ADP + Phosphate + L-Glutamate + Carbamoyl phosphate | cytosol | 6.3.5.5 | (Streptococcus_criceti_MAG_02__testmultiplegenomes.RAST.CDS.873 or Streptococcus_criceti_MAG_02__testmultiplegenomes.RAST.CDS.2106) and Streptococcus_criceti_MAG_02__testmultiplegenomes.RAST.CDS.874 | -
carbamoyl phosphate L aspartate carbamoyltransferase | Carbamoyl phosphate + L-Aspartate -> H+ + Phosphate + N-Carbamoyl-L-aspartate | cytosol | 2.1.3.2 | Streptococcus_criceti_MAG_02__testmultiplegenomes.RAST.CDS.1677 | -
S dihydroorotate amidohydrolase | H2O + dhor_S <-> H+ + N-Carbamoyl-L-aspartate | cytosol | 3.5.2.3 | Streptococcus_criceti_MAG_02__testmultiplegenomes.RAST.CDS.875 | -
2 Deoxycytidine 5 monophosphate phosphohydrolase | H2O + DCMP -> Phosphate + Deoxycytidine | cytosol | 3.1.3.-, 3.1.3.5 | Streptococcus_criceti_MAG_02__testmultiplegenomes.RAST.CDS.219 | -
Deoxycytidine aminohydrolase | H2O + H+ + Deoxycytidine -> Ammonium + Deoxyuridine | cytosol | 3.5.4.14, 3.5.4.5 | Streptococcus_criceti_MAG_02__testmultiplegenomes.RAST.CDS.1016 | -
ATP deoxyuridine 5 phosphotransferase | ATP + Deoxyuridine -> H+ + ADP + DUMP | cytosol | 2.7.1.21 | Streptococcus_criceti_MAG_02__testmultiplegenomes.RAST.CDS.3137 | -
2 Deoxyuridine 5 monophosphate phosphohydrolase | H2O + DUMP -> Phosphate + Deoxyuridine | cytosol | 3.1.3.5 | Streptococcus_criceti_MAG_02__testmultiplegenomes.RAST.CDS.219 | -
S dihydroorotate NAD plus oxidoreductase | NAD+ + dhor_S <-> H+ + NADH + Orotate | cytosol | 1.3.1.14, 1.3.3.2 | Streptococcus_criceti_MAG_02__testmultiplegenomes.RAST.CDS.2403 | -
Orotidine 5 phosphate diphosphate phospho alpha D ribosyl transferase | 5-Phospho-alpha-D-ribose 1-diphosphate + Orotate -> H+ + Diphosphate + Orotidine 5'-phosphate | cytosol | 2.4.2.10 | Streptococcus_criceti_MAG_02__testmultiplegenomes.RAST.CDS.855 | -
orotidine 5 phosphate carboxy lyase UMP forming | H+ + Orotidine 5'-phosphate -> CO2 + UMP | cytosol | 4.1.1.23 | Streptococcus_criceti_MAG_02__testmultiplegenomes.RAST.CDS.1376 | -
ATP thymidine 5 phosphotransferase | ATP + Thymidine -> H+ + ADP + DTMP | cytosol | 2.7.1.21 | Streptococcus_criceti_MAG_02__testmultiplegenomes.RAST.CDS.3137 | -
Thymidylate 5 phosphohydrolase | H2O + DTMP -> Phosphate + Thymidine | cytosol | 3.1.3.35, 3.1.3.5 | Streptococcus_criceti_MAG_02__testmultiplegenomes.RAST.CDS.219 | -

Subsystem: Pyrimidine metabolism